Murein Biosynthesis in an organism or community that the file does not name
Subsystem of SRR9275470.asm1 (Gibbons-Lab/2021_microbiome_course_data), a genome-scale metabolic model of an organism or community that the file does not name. It holds 3 reactions and 4 genes.
The model file names no subsystems; reactions are grouped by the subsystem or pathway that their identifiers have in BiGG, VMH, KEGG or MetaCyc, so a group may be only a fragment of its pathway.

reaction | equation | compartment | EC | gene rule | PMID
Murein polymerizing transglycosylase | 2 Undecaprenyl-diphospho-N-acetylmuramoyl-(N-acetylglucosamine)-L-ala-D-glu-meso-2,6-diaminopimeloyl-D-ala-D-ala [cytosol] -> 2 H+ [cytosol] + Two linked disacharide pentapeptide murein units (uncrosslinked, middle of chain) [periplasm] + 2 Undecaprenyl diphosphate [cytosol] | several | - | k141_128_12 or k141_128_17 or k141_99_47 or (k141_128_12 and k141_99_47) | -
Murein crosslinking transpeptidase 1A:(A2pm->D-ala) (periplasm) | Two linked disacharide pentapeptide murein units (uncrosslinked, middle of chain) -> D-Alanine + Two disacharide linked murein units, pentapeptide crosslinked tetrapeptide (A2pm->D-ala) (middle of chain) | periplasm | - | k141_114_34 or k141_128_17 or k141_99_47 or (k141_114_34 and k141_128_17) | -
Murein L,D-carboxypeptidase (murein5px4p) (periplasm) | H2O + Two disacharide linked murein units, pentapeptide crosslinked tetrapeptide (A2pm->D-ala) (middle of chain) -> D-Alanyl-D-alanine + Two disacharide linked murein units, tripeptide crosslinked tetrapeptide (A2pm->D-ala) (middle of chain) | periplasm | 3.4.17.13 | - | -

Genes: k141_114_34, k141_128_17, k141_99_47, k141_128_12